azospira_genomic (mishakula-group/community_sampling): L-leucine degradation V (oxidative Stickland reaction)
Organism: an organism or community that the file does not name
3 reactions and 2 genes.
The model file names no subsystems; reactions are grouped by the subsystem or pathway that their identifiers have in BiGG, VMH, KEGG or MetaCyc, so a group may be only a fragment of its pathway.

1. L-Leucine:2-oxoglutarate aminotransferase (oryzae_BCTA_glu_h_oryzae_c), EC 2.6.1.42
   2-Oxoglutarate0 [oryzae_c] + L-Leucine0 [oryzae_c] + 0.01 oryzae_BCTA_glu_h_oryzae_c upper bound [fraction_reaction] ⇌ L-Glutamate0 [oryzae_c] + 4MOP0 [oryzae_c] + 0.01 oryzae_BCTA_glu_h_oryzae_c lower bound [fraction_reaction]
   Genes: oryzae_NC_016616_1_2149547_2148660 or oryzae_NC_016616_1_3579126_3580019

2. L-Valine:2-oxoglutarate aminotransferase (oryzae_BCTA_val_h_oryzae_c), EC 2.6.1.42
   2-Oxoglutarate0 [oryzae_c] + L-Valine0 [oryzae_c] + 0.01 oryzae_BCTA_val_h_oryzae_c upper bound [fraction_reaction] ⇌ L-Glutamate0 [oryzae_c] + 3-Methyl-2-oxobutanoate0 [oryzae_c] + 0.01 oryzae_BCTA_val_h_oryzae_c lower bound [fraction_reaction]
   Genes: oryzae_NC_016616_1_2149547_2148660 or oryzae_NC_016616_1_3579126_3580019

3. L-Isoleucine:2-oxoglutarate aminotransferase (oryzae_BCTA_oryzae_c), EC 2.6.1.42
   2-Oxoglutarate0 [oryzae_c] + L-Isoleucine0 [oryzae_c] + 0.01 oryzae_BCTA_oryzae_c upper bound [fraction_reaction] ⇌ L-Glutamate0 [oryzae_c] + 3MOP0 [oryzae_c] + 0.01 oryzae_BCTA_oryzae_c lower bound [fraction_reaction]
   Genes: oryzae_NC_016616_1_2149547_2148660 or oryzae_NC_016616_1_3579126_3580019